A KEGG organism pathway
Organism: Lactiplantibacillus plantarum ST-III (Prokaryotes > Bacteria > Bacilli > Lactiplantibacillus)
Derived from the reference map by orthology, which does not show that the pathway is active here.

## Reaction sequence 1
(1) beta-D-Glucose 6-phosphate <=> D-Glucono-1,5-lactone 6-phosphate. beta-D-Glucose 6-phosphate + NADP+ <=> D-Glucono-1,5-lactone 6-phosphate + NADPH + H+ (R02736, EC 1.1.1.363, 1.1.1.49). Catalysed by glucose-6-phosphate 1-dehydrogenase: gpd (LPST_C2204). Alternatively: beta-D-Glucose 6-phosphate + NAD+ <=> D-Glucono-1,5-lactone 6-phosphate + NADH + H+ (R10907, EC 1.1.1.363). Catalysed by glucose-6-phosphate 1-dehydrogenase: gpd.
(2) D-Glucono-1,5-lactone 6-phosphate <=> 6-Phospho-D-gluconate. D-Glucono-1,5-lactone 6-phosphate + H2O <=> 6-Phospho-D-gluconate (R02035, EC 3.1.1.31). Catalysed by 6-phosphogluconolactonase: LPST_C1834.
(3) 6-Phospho-D-gluconate <=> D-Ribulose 5-phosphate. 6-Phospho-D-gluconate + NADP+ <=> D-Ribulose 5-phosphate + CO2 + NADPH + H+ (R01528, EC 1.1.1.44). Catalysed by 6-phosphogluconate dehydrogenase: gnd1 (LPST_C1015), gnd2 (LPST_C1216). Alternatively: 6-Phospho-D-gluconate + NAD+ <=> D-Ribulose 5-phosphate + CO2 + NADH + H+ (R10221, EC 1.1.1.343). Catalysed by 6-phosphogluconate dehydrogenase: gnd1, gnd2.
(4) D-Ribulose 5-phosphate <=> D-Xylulose 5-phosphate (R01529, EC 5.1.3.1). Catalysed by ribulose-phosphate 3-epimerase: rpe (LPST_C1286).
(5) From the product of step 3: D-Ribulose 5-phosphate <=> D-Ribose 5-phosphate. D-Ribose 5-phosphate <=> D-Ribulose 5-phosphate (R01056, EC 5.3.1.6). Catalysed by ribose 5-phosphate isomerase A: rpiA2 (LPST_C0298), rpiA1 (LPST_C0502).
(6) D-Ribose 5-phosphate + D-Xylulose 5-phosphate <=> Sedoheptulose 7-phosphate + D-Glyceraldehyde 3-phosphate. Sedoheptulose 7-phosphate + D-Glyceraldehyde 3-phosphate <=> D-Ribose 5-phosphate + D-Xylulose 5-phosphate (R01641, EC 2.2.1.1). Catalysed by transketolase: tkt2 (LPST_C0868), tkt4 (LPST_C2888).
(7) Sedoheptulose 7-phosphate + D-Glyceraldehyde 3-phosphate <=> D-Erythrose 4-phosphate + D-Fructose 6-phosphate (R08575, EC 2.2.1.2). Catalysed by transaldolase: tal2 (LPST_C2889).
(8) D-Erythrose 4-phosphate + D-Xylulose 5-phosphate <=> D-Fructose 6-phosphate + D-Glyceraldehyde 3-phosphate. D-Fructose 6-phosphate + D-Glyceraldehyde 3-phosphate <=> D-Erythrose 4-phosphate + D-Xylulose 5-phosphate (R01067, EC 2.2.1.1). Catalysed by transketolase: tkt2, tkt4.
(9) D-Fructose 6-phosphate <=> alpha-D-Glucose 6-phosphate. alpha-D-Glucose 6-phosphate <=> D-Fructose 6-phosphate (R13199, EC 5.3.1.9). Catalysed by glucose-6-phosphate isomerase: pgi (LPST_C2061).
(10) alpha-D-Glucose 6-phosphate <=> beta-D-Glucose 6-phosphate (R02739, EC 5.3.1.9). Catalysed by glucose-6-phosphate isomerase: pgi.

## Reaction sequence 2
(1) Acetyl-CoA <=> Acetyl phosphate. Acetyl-CoA + Orthophosphate <=> CoA + Acetyl phosphate (R00230, EC 2.3.1.8). Catalysed by phosphate acetyltransferase: eutD (LPST_C0630).
(2) Acetyl phosphate <=> Acetate. ATP + Acetate <=> ADP + Acetyl phosphate (R00315, EC 2.7.2.1). Catalysed by acetate kinase: ack1 (LPST_C0172), ack2 (LPST_C0255), ack3 (LPST_C1858).

## Reaction sequence 3 (genes listed for only part of it)
(1) CO2 + D-Ribulose 1,5-bisphosphate <=> 3-Phospho-D-glycerate. Reaction R00024. No gene is listed for this step.
(2) 3-Phospho-D-glycerate <=> 3-Phospho-D-glyceroyl phosphate. ATP + 3-Phospho-D-glycerate <=> ADP + 3-Phospho-D-glyceroyl phosphate (R01512, EC 2.7.2.3). Catalysed by phosphoglycerate kinase: pgk (LPST_C0615).
(3) 3-Phospho-D-glyceroyl phosphate <=> D-Glyceraldehyde 3-phosphate. D-Glyceraldehyde 3-phosphate + Orthophosphate + NAD+ <=> 3-Phospho-D-glyceroyl phosphate + NADH + H+ (R01061, EC 1.2.1.12). Catalysed by glyceraldehyde 3-phosphate dehydrogenase (phosphorylating): gapB (LPST_C0614).
(4) D-Glyceraldehyde 3-phosphate <=> Glycerone phosphate (R01015, EC 5.3.1.1). Catalysed by triosephosphate isomerase (TIM): tpiA (LPST_C0616).
(5) D-Glyceraldehyde 3-phosphate + Glycerone phosphate <=> D-Fructose 1,6-bisphosphate. D-Fructose 1,6-bisphosphate <=> Glycerone phosphate + D-Glyceraldehyde 3-phosphate (R01068, EC 4.1.2.13). Catalysed by fructose-bisphosphate aldolase, class II: fba (LPST_C0275).
(6) D-Fructose 1,6-bisphosphate <=> D-Fructose 6-phosphate. Reaction R00762. No gene is listed for this step.
(7) D-Fructose 6-phosphate + D-Glyceraldehyde 3-phosphate <=> D-Erythrose 4-phosphate + D-Xylulose 5-phosphate. Reaction R01067 (tkt2, tkt4), as in step 8 of reaction sequence 1.
(8) D-Erythrose 4-phosphate + Glycerone phosphate <=> Sedoheptulose 1,7-bisphosphate. Sedoheptulose 1,7-bisphosphate <=> Glycerone phosphate + D-Erythrose 4-phosphate (R01829, EC 4.1.2.13). Catalysed by fructose-bisphosphate aldolase, class II: fba.
(9) From the product of step 7: D-Erythrose 4-phosphate + D-Fructose 6-phosphate <=> Sedoheptulose 7-phosphate + D-Glyceraldehyde 3-phosphate. Reaction R08575 (tal2), as in step 7 of reaction sequence 1.
(10) From the product of step 8: Sedoheptulose 1,7-bisphosphate <=> Sedoheptulose 7-phosphate. Reaction R01845. No gene is listed for this step.
(11) Sedoheptulose 7-phosphate + D-Glyceraldehyde 3-phosphate <=> D-Ribose 5-phosphate + D-Xylulose 5-phosphate. Reaction R01641 (tkt2, tkt4), as in step 6 of reaction sequence 1.
(12) D-Ribose 5-phosphate <=> D-Ribulose 5-phosphate. Reaction R01056 (rpiA2, rpiA1), as in step 5 of reaction sequence 1.
(13) From the product of step 11: D-Xylulose 5-phosphate <=> D-Ribulose 5-phosphate. Reaction R01529 (rpe), as in step 4 of reaction sequence 1.
(14) D-Ribulose 5-phosphate <=> D-Ribulose 1,5-bisphosphate. Reaction R01523. No gene is listed for this step.

## Further reactions
Acetyl-CoA <=> Malonyl-CoA. ATP + Acetyl-CoA + HCO3- <=> ADP + Orthophosphate + Malonyl-CoA (R00742, EC 6.4.1.2). Catalysed by acetyl-CoA carboxylase, biotin carboxylase subunit: accC1 (LPST_C0493), accC2 (LPST_C1335); acetyl-CoA carboxylase carboxyl transferase subunit alpha: accA1 (LPST_C0495), accA2 (LPST_C1337); acetyl-CoA carboxylase carboxyl transferase subunit beta: accD1 (LPST_C0494), accD2 (LPST_C1336); acetyl-CoA carboxylase biotin carboxyl carrier protein: accB3 (LPST_C0305), accB1 (LPST_C0492), accB2 (LPST_C1333).
Fumarate <=> (S)-Malate. (S)-Malate <=> Fumarate + H2O (R01082, EC 4.2.1.2). Catalysed by fumarate hydratase, class II: fumC (LPST_C0891).
2-Hydroxymuconate <=> gamma-Oxalocrotonate (R03966, EC 5.3.2.6). Catalysed by 4-oxalocrotonate tautomerase: xylH (LPST_C1368).
Acetaldehyde <=> Acetyl-CoA. Acetaldehyde + CoA + NAD+ <=> Acetyl-CoA + NADH + H+ (R00228, EC 1.2.1.10). Catalysed by acetaldehyde dehydrogenase / alcohol dehydrogenase: acdH (LPST_C0274), adhE (LPST_C2992).
2-Hydroxy-5-methyl-cis,cis-muconate <=> 2-Oxo-5-methyl-cis-muconate (R05389, EC 5.3.2.6). Catalysed by 4-oxalocrotonate tautomerase: xylH.
Pyruvate <=> Phosphoenolpyruvate. ATP + Pyruvate + H2O <=> AMP + Phosphoenolpyruvate + Orthophosphate (R00199, EC 2.7.9.2). Catalysed by pyruvate, water dikinase: pps (LPST_C1535).
Pyruvate <=> Oxaloacetate. ATP + Pyruvate + HCO3- <=> ADP + Orthophosphate + Oxaloacetate (R00344, EC 6.4.1.1). Catalysed by pyruvate carboxylase: pycA (LPST_C1765).
2-Oxoglutarate <=> L-Glutamate. L-Glutamate + NADP+ + H2O <=> 2-Oxoglutarate + Ammonia + NADPH + H+ (R00248, EC 1.4.1.4). Catalysed by glutamate dehydrogenase (NADP+): gdh (LPST_C0940).
5-Oxopentanoate <=> Glutarate. 5-Oxopentanoate + NAD+ + H2O <=> Glutarate + NADH + H+ (R02401, EC 1.2.1.20). Catalysed by succinate-semialdehyde dehydrogenase / glutarate-semialdehyde dehydrogenase: gabD (LPST_C2541).
Glycine <=> L-Serine. 5,10-Methylenetetrahydrofolate + Glycine + H2O <=> Tetrahydrofolate + L-Serine (R00945, EC 2.1.2.1). Catalysed by glycine hydroxymethyltransferase: glyA (LPST_C1975).
D-Glycerate <=> 2-Phospho-D-glycerate. D-Glycerate + ATP <=> 2-Phospho-D-glycerate + ADP (R08572, EC 2.7.1.165). Catalysed by glycerate 2-kinase: glyK (LPST_C2689).
2-Phospho-D-glycerate <=> Phosphoenolpyruvate. 2-Phospho-D-glycerate <=> Phosphoenolpyruvate + H2O (R00658, EC 4.2.1.11). Catalysed by enolase 1/2/3: eno (LPST_C0617), eno (LPST_C1543).
4-Methylbenzyl alcohol <=> p-Tolualdehyde. 4-Methylbenzyl alcohol + NAD+ <=> p-Tolualdehyde + NADH + H+ (R05282, EC 1.1.1.90). Catalysed by aryl-alcohol dehydrogenase: LPST_C2513.
2-Methylbenzyl alcohol <=> 2-Methylbenzaldehyde. 2-Methylbenzyl alcohol + NAD+ <=> 2-Methylbenzaldehyde + NADH + H+ (R05348, EC 1.1.1.90). Catalysed by aryl-alcohol dehydrogenase: LPST_C2513.
3-Methylbenzyl alcohol <=> 3-Methylbenzaldehyde. 3-Methylbenzyl alcohol + NAD+ <=> 3-Methylbenzaldehyde + NADH + H+ (R05347, EC 1.1.1.90). Catalysed by aryl-alcohol dehydrogenase: LPST_C2513.
Formate + Tetrahydrofolate <=> 10-Formyltetrahydrofolate. Tetrahydrofolate + Formate + ATP <=> ADP + Orthophosphate + 10-Formyltetrahydrofolate (R00943, EC 6.3.4.3). Catalysed by formate--tetrahydrofolate ligase: fhs (LPST_C1422).
10-Formyltetrahydrofolate <=> 5,10-Methenyltetrahydrofolate. 5,10-Methenyltetrahydrofolate + H2O <=> 10-Formyltetrahydrofolate + H+ (R01655, EC 3.5.4.9). Catalysed by methylenetetrahydrofolate dehydrogenase (NADP+) / methenyltetrahydrofolate cyclohydrolase: folD (LPST_C1265).
5,10-Methenyltetrahydrofolate <=> 5,10-Methylenetetrahydrofolate. 5,10-Methylenetetrahydrofolate + NADP+ <=> 5,10-Methenyltetrahydrofolate + NADPH (R01220, EC 1.5.1.5). Catalysed by methylenetetrahydrofolate dehydrogenase (NADP+) / methenyltetrahydrofolate cyclohydrolase: folD.
5,10-Methylenetetrahydrofolate <=> 5-Methyltetrahydrofolate. 5-Methyltetrahydrofolate + NAD+ <=> 5,10-Methylenetetrahydrofolate + NADH + H+ (R07168, EC 1.5.1.54). Catalysed by methionine synthase / methylenetetrahydrofolate reductase (NADH): metH (LPST_C1102).
L-Aspartate <=> 4-Phospho-L-aspartate. ATP + L-Aspartate <=> ADP + 4-Phospho-L-aspartate (R00480, EC 2.7.2.4). Catalysed by aspartate kinase: thrA1 (LPST_C0787), thrA2 (LPST_C1911).
4-Phospho-L-aspartate <=> L-Aspartate 4-semialdehyde. L-Aspartate 4-semialdehyde + Orthophosphate + NADP+ <=> 4-Phospho-L-aspartate + NADPH + H+ (R02291, EC 1.2.1.11). Catalysed by aspartate-semialdehyde dehydrogenase: asd2 (LPST_C2117).
Ascorbate <=> L-Ascorbate 6-phosphate. Protein N(pi)-phospho-L-histidine + Ascorbate <=> Protein histidine + L-Ascorbate 6-phosphate (R07671, EC 2.7.1.194). Catalysed by ascorbate PTS system EIIA or EIIAB component: LPST_C2892; ascorbate PTS system EIIB component: LPST_C2891; ascorbate PTS system EIIC component: LPST_C2890.
L-Ribulose 5-phosphate <=> D-Xylulose 5-phosphate (R05850, EC 5.1.3.4). Catalysed by L-ribulose-5-phosphate 4-epimerase: araD (LPST_C2904).
2-Dehydro-3-deoxy-D-gluconate <=> 2-Dehydro-3-deoxy-6-phospho-D-gluconate. ATP + 2-Dehydro-3-deoxy-D-gluconate <=> ADP + 2-Dehydro-3-deoxy-6-phospho-D-gluconate (R01541, EC 2.7.1.45). Catalysed by 2-dehydro-3-deoxygluconokinase: kdgK (LPST_C0206).
D-Fructose 6-phosphate <=> D-Fructose 1,6-bisphosphate. ATP + D-Fructose 6-phosphate <=> ADP + D-Fructose 1,6-bisphosphate (R00756, EC 2.7.1.11). Catalysed by 6-phosphofructokinase 1: pfkA (LPST_C1524).
Oxaloacetate <=> Phosphoenolpyruvate. ATP + Oxaloacetate <=> ADP + Phosphoenolpyruvate + CO2 (R00341, EC 4.1.1.49). Catalysed by phosphoenolpyruvate carboxykinase (ATP): pck (LPST_C2797).
Sulfate <=> Adenylyl sulfate. ATP + Sulfate <=> Diphosphate + Adenylyl sulfate (R00529, EC 2.7.7.4). Catalysed by sulfate adenylyltransferase: sat (LPST_C1106).
Adenylyl sulfate <=> 3'-Phosphoadenylyl sulfate. ATP + Adenylyl sulfate <=> ADP + 3'-Phosphoadenylyl sulfate (R00509, EC 2.7.1.25). Catalysed by adenylylsulfate kinase: cysC (LPST_C1107).
Benzyl alcohol <=> Benzaldehyde. Benzyl alcohol + NAD+ <=> Benzaldehyde + NADH + H+ (R01763, EC 1.1.1.90). Catalysed by aryl-alcohol dehydrogenase: LPST_C2513.
Glycolate <=> Glyoxylate. Glycolate + Oxygen <=> Glyoxylate + Hydrogen peroxide (R00475, EC 1.1.3.15). Catalysed by glycolate dehydrogenase FAD-linked subunit: LPST_C0238.
Glycolate <=> Glyoxylate. Glycolate + Acceptor <=> Glyoxylate + Reduced acceptor (R00476, EC 1.1.99.14). Catalysed by glycolate dehydrogenase FAD-linked subunit: LPST_C0238.
Pyruvate <=> Phosphoenolpyruvate. ATP + Pyruvate <=> ADP + Phosphoenolpyruvate (R00200, EC 2.7.1.40). Catalysed by pyruvate kinase: pyk (LPST_C1523).
Phosphonoacetaldehyde <=> Acetaldehyde. Phosphonoacetaldehyde + H2O <=> Acetaldehyde + Orthophosphate (R00747, EC 3.11.1.1). Catalysed by phosphonoacetaldehyde hydrolase: phnX (LPST_C0542).
Pyruvate <=> Acetyl-CoA. Pyruvate + CoA + NAD+ <=> Acetyl-CoA + CO2 + NADH + H+ (R00209, EC 1.2.1.104). Catalysed by pyruvate dehydrogenase E1 component subunit alpha: pdhA (LPST_C1778); pyruvate dehydrogenase E1 component subunit beta: pdhB (LPST_C1777); dihydrolipoyl dehydrogenase: pdhD (LPST_C1775); pyruvate dehydrogenase E2 component (dihydrolipoyllysine-residue acetyltransferase): pdhC (LPST_C1776).
Pyruvate <=> Acetyl-CoA. Acetyl-CoA + Formate <=> CoA + Pyruvate (R00212, EC 2.3.1.54). Catalysed by formate C-acetyltransferase: pflB2 (LPST_C2728).
Succinate semialdehyde <=> Succinate. Succinate semialdehyde + NAD+ + H2O <=> Succinate + NADH + H+ (R00713, EC 1.2.1.16). Catalysed by succinate-semialdehyde dehydrogenase / glutarate-semialdehyde dehydrogenase: gabD.
Succinate semialdehyde <=> Succinate. Succinate semialdehyde + NADP+ + H2O <=> Succinate + NADPH + H+ (R00714, EC 1.2.1.16, 1.2.1.79). Catalysed by succinate-semialdehyde dehydrogenase / glutarate-semialdehyde dehydrogenase: gabD.
2-Oxoglutarate <=> Succinyl-CoA. 2-Oxoglutarate + CoA + NAD+ <=> Succinyl-CoA + CO2 + NADH + H+ (R08549, EC 1.2.1.105). Catalysed by dihydrolipoyl dehydrogenase: pdhD.
L-Glutamate <=> 4-Aminobutanoate. L-Glutamate <=> 4-Aminobutanoate + CO2 (R00261, EC 4.1.1.15). Catalysed by glutamate decarboxylase: gadB (LPST_C2799).
3-Phospho-D-glycerate <=> 3-Phosphonooxypyruvate. 3-Phospho-D-glycerate + NAD+ <=> 3-Phosphonooxypyruvate + NADH + H+ (R01513, EC 1.1.1.95). Catalysed by D-3-phosphoglycerate dehydrogenase / 2-oxoglutarate reductase: serA1 (LPST_C0165).
D-Fructose 6-phosphate <=> D-Erythrose 4-phosphate. D-Fructose 6-phosphate + Orthophosphate <=> Acetyl phosphate + D-Erythrose 4-phosphate + H2O (R00761, EC 4.1.2.22). Catalysed by xylulose-5-phosphate/fructose-6-phosphate phosphoketolase: xpk1 (LPST_C2185), xpk2 (LPST_C2900).
D-Ribose 5-phosphate <=> 5-Phospho-alpha-D-ribose 1-diphosphate. ATP + D-Ribose 5-phosphate <=> AMP + 5-Phospho-alpha-D-ribose 1-diphosphate (R01049, EC 2.7.6.1). Catalysed by ribose-phosphate pyrophosphokinase: prs1 (LPST_C0397), prs2 (LPST_C1786).
L-Serine <=> O-Acetyl-L-serine. L-Serine + Acetyl-CoA <=> O-Acetyl-L-serine + CoA (R00586, EC 2.3.1.30). Catalysed by serine O-acetyltransferase: cysE (LPST_C0207).
Hydrogen sulfide + O-Acetyl-L-serine <=> Acetate + L-Cysteine. O-Acetyl-L-serine + Hydrogen sulfide <=> L-Cysteine + Acetate (R00897, EC 2.5.1.47). Catalysed by cysteine synthase: cysK (LPST_C0209).
L-Serine <=> 5,10-Methylenetetrahydromethanopterin. L-Serine + 5,6,7,8-Tetrahydromethanopterin <=> 5,10-Methylenetetrahydromethanopterin + Glycine + H2O (R09099, EC 2.1.2.1). Catalysed by glycine hydroxymethyltransferase: glyA.
2-Phospho-D-glycerate <=> 3-Phospho-D-glycerate (R01518, EC 5.4.2.11). Catalysed by 2,3-bisphosphoglycerate-dependent phosphoglycerate mutase: pgm2 (LPST_C0499), gpmA (LPST_C2606).
alpha-D-Glucose 6-phosphate <=> beta-D-Fructose 6-phosphate (R02740, EC 5.3.1.9). Catalysed by glucose-6-phosphate isomerase: pgi.
4-Hydroxybenzoate <=> Phenol. 4-Hydroxybenzoate <=> Phenol + CO2 (R01238, EC 4.1.1.61). Catalysed by flavin prenyltransferase: vdcB (LPST_C0220).
D-Gluconic acid <=> 6-Phospho-D-gluconate. ATP + D-Gluconic acid <=> ADP + 6-Phospho-D-gluconate (R01737, EC 2.7.1.12). Catalysed by gluconokinase: gntK (LPST_C1014).
L-Aspartate 4-semialdehyde <=> (2S,4S)-4-Hydroxy-2,3,4,5-tetrahydrodipicolinate. L-Aspartate 4-semialdehyde + Pyruvate <=> (2S,4S)-4-Hydroxy-2,3,4,5-tetrahydrodipicolinate + H2O (R10147, EC 4.3.3.7). Catalysed by 4-hydroxy-tetrahydrodipicolinate synthase: dapA1 (LPST_C1753), dapA2 (LPST_C2207).
2-Oxohept-3-enedioate <=> 2,4-Dihydroxyhept-2-enedioate. 2-Oxohept-3-enedioate + H2O <=> 2,4-Dihydroxyhept-2-enedioate (R04132, EC 4.2.1.-). Catalysed by 2-oxo-hept-3-ene-1,7-dioate hydratase: 2-oxo-hept-3-ene-1 (LPST_C2996).
Ammonia <=> L-Glutamine. ATP + L-Glutamate + Ammonia <=> ADP + Orthophosphate + L-Glutamine (R00253, EC 6.3.1.2). Catalysed by glutamine synthetase: glnA (LPST_C1250).
3'-Phosphoadenylyl sulfate <=> Adenylyl sulfate. 3'-Phosphoadenylyl sulfate + H2O <=> Adenylyl sulfate + Orthophosphate (R00508, EC 3.1.3.7). Catalysed by bifunctional oligoribonuclease and PAP phosphatase NrnA: LPST_C1108, LPST_C1890.
O-Succinyl-L-homoserine + Hydrogen sulfide <=> L-Homocysteine + Succinate (R01288, EC 2.5.1.48). Catalysed by cystathionine gamma-synthase: metB (LPST_C2165).
D-Glucose 1-phosphate <=> UDP-glucose. UTP + D-Glucose 1-phosphate <=> Diphosphate + UDP-glucose (R00289, EC 2.7.7.9). Catalysed by UTP--glucose-1-phosphate uridylyltransferase: galU (LPST_C0581).
(R)-Lactate <=> Pyruvate. (R)-Lactate + NAD+ <=> Pyruvate + NADH + H+ (R00704, EC 1.1.1.28). Catalysed by D-lactate dehydrogenase: LPST_C0684, ldhD (LPST_C1647).
Ethanol <=> Acetaldehyde. Ethanol + NAD+ <=> Acetaldehyde + NADH + H+ (R00754, EC 1.1.1.1). Catalysed by acetaldehyde dehydrogenase / alcohol dehydrogenase: acdH, adhE.
D-Fructose 1-phosphate <=> Glycerone phosphate. D-Fructose 1-phosphate <=> Glycerone phosphate + D-Glyceraldehyde (R02568, EC 4.1.2.13). Catalysed by fructose-bisphosphate aldolase, class II: fba.
alpha-D-Glucose <=> beta-D-Glucose (R01602, EC 5.1.3.3). Catalysed by aldose 1-epimerase: galM1 (LPST_C0647), galM2 (LPST_C1384), galM3 (LPST_C2857).
beta-D-Glucose <=> D-Glucono-1,5-lactone. beta-D-Glucose + NAD+ <=> D-Glucono-1,5-lactone + NADH + H+ (R01520, EC 1.1.1.47). Catalysed by glucose 1-dehydrogenase: LPST_C2363.
beta-D-Glucose <=> D-Glucono-1,5-lactone. beta-D-Glucose + NADP+ <=> D-Glucono-1,5-lactone + NADPH + H+ (R01521, EC 1.1.1.47). Catalysed by glucose 1-dehydrogenase: LPST_C2363.
beta-D-Glucose <=> beta-D-Glucose 6-phosphate. ATP + beta-D-Glucose <=> ADP + beta-D-Glucose 6-phosphate (R01600, EC 2.7.1.2). Catalysed by glucokinase: glk (LPST_C1243).
alpha-D-Glucose <=> alpha-D-Glucose 6-phosphate. ATP + alpha-D-Glucose <=> ADP + alpha-D-Glucose 6-phosphate (R01786, EC 2.7.1.2). Catalysed by glucokinase: glk.
D-Glucose 1-phosphate <=> alpha-D-Glucose 6-phosphate (R00959, EC 5.4.2.2). Catalysed by phosphoglucomutase: pgm (LPST_C0594).
Butanal <=> Butanoyl-CoA. Butanal + CoA + NAD+ <=> Butanoyl-CoA + NADH + H+ (R01172, EC 1.2.1.10). Catalysed by acetaldehyde dehydrogenase / alcohol dehydrogenase: acdH, adhE.
Benzoyl phosphate <=> Benzoate. Benzoyl phosphate + H2O <=> Benzoate + Orthophosphate (R01421, EC 3.6.1.7). Catalysed by acylphosphatase: LPST_C1225.
Pyridoxine <=> Pyridoxal. Pyridoxine + NADP+ <=> Pyridoxal + NADPH + H+ (R01708, EC 1.1.1.65). Catalysed by pyridoxine 4-dehydrogenase: LPST_C0113.
L-Homoserine <=> O-Phospho-L-homoserine. ATP + L-Homoserine <=> ADP + O-Phospho-L-homoserine (R01771, EC 2.7.1.39). Catalysed by homoserine kinase: thrB (LPST_C0478).
O-Phospho-L-homoserine <=> L-Threonine. O-Phospho-L-homoserine + H2O <=> L-Threonine + Orthophosphate (R01466, EC 4.2.3.1). Catalysed by threonine synthase: thrC (LPST_C2266).
L-Homoserine <=> L-Aspartate 4-semialdehyde. L-Homoserine + NAD+ <=> L-Aspartate 4-semialdehyde + NADH + H+ (R01773, EC 1.1.1.3). Catalysed by homoserine dehydrogenase: hom2 (LPST_C0477), hom1 (LPST_C2089).
L-Homoserine <=> L-Aspartate 4-semialdehyde. L-Homoserine + NADP+ <=> L-Aspartate 4-semialdehyde + NADPH + H+ (R01775, EC 1.1.1.3). Catalysed by homoserine dehydrogenase: hom2, hom1.
L-Homoserine <=> O-Succinyl-L-homoserine. Succinyl-CoA + L-Homoserine <=> CoA + O-Succinyl-L-homoserine (R01777, EC 2.3.1.46). Catalysed by homoserine O-succinyltransferase/O-acetyltransferase: metA (LPST_C2091).
L-Rhamnulose <=> L-Rhamnulose 1-phosphate. ATP + L-Rhamnulose <=> ADP + L-Rhamnulose 1-phosphate (R03014, EC 2.7.1.5). Catalysed by rhamnulokinase: rhaB (LPST_C2940).
L-Rhamnulose 1-phosphate <=> (S)-Lactaldehyde + Glycerone phosphate. L-Rhamnulose 1-phosphate <=> Glycerone phosphate + (S)-Lactaldehyde (R02263, EC 4.1.2.19). Catalysed by rhamnulose-1-phosphate aldolase: rhaD (LPST_C2936).
(S)-Lactate <=> Pyruvate. (S)-Lactate + NAD+ <=> Pyruvate + NADH + H+ (R00703, EC 1.1.1.27). Catalysed by L-lactate dehydrogenase: hicD1 (LPST_C0295), ldhL1 (LPST_C0446), ldh (LPST_C0882), hicD2 (LPST_C1010), hicD3 (LPST_C1952).
(S)-Lactate <=> (S)-Malate. (S)-Malate <=> (S)-Lactate + CO2 (R11074, EC 4.1.1.101). Catalysed by malolactic enzyme: mleS (LPST_C0897).
4-Hydroxyphenylacetate <=> 3,4-Dihydroxyphenylacetate. 4-Hydroxyphenylacetate + Oxygen + NADH + H+ <=> 3,4-Dihydroxyphenylacetate + NAD+ + H2O (R02698, EC 1.14.14.9). Catalysed by 4-hydroxyphenylacetate 3-monooxygenase: LPST_C0059.
N-Succinyl-LL-2,6-diaminoheptanedioate <=> LL-2,6-Diaminoheptanedioate. N-Succinyl-LL-2,6-diaminoheptanedioate + H2O <=> Succinate + LL-2,6-Diaminoheptanedioate (R02734, EC 3.5.1.18). Catalysed by succinyl-diaminopimelate desuccinylase: dapE1 (LPST_C1546), dapE2 (LPST_C2343).
LL-2,6-Diaminoheptanedioate <=> meso-2,6-Diaminoheptanedioate (R02735, EC 5.1.1.7). Catalysed by diaminopimelate epimerase: dapF (LPST_C1801).
meso-2,6-Diaminoheptanedioate <=> L-Lysine. meso-2,6-Diaminoheptanedioate <=> L-Lysine + CO2 (R00451, EC 4.1.1.20). Catalysed by diaminopimelate decarboxylase: lysA (LPST_C1369).
D-Fructose <=> D-Fructose 1-phosphate. Protein N(pi)-phospho-L-histidine + D-Fructose <=> Protein histidine + D-Fructose 1-phosphate (R03232, EC 2.7.1.202). Catalysed by fructose PTS system EIIA component: LPST_C2665; fructose PTS system EIIB component: LPST_C0490, LPST_C2664; fructose PTS system EIIBC or EIIC component: LPST_C1729, LPST_C2663.
2-Carboxy-2,5-dihydro-5-oxofuran-2-acetate <=> 2-Oxo-2,3-dihydrofuran-5-acetate. 2-Carboxy-2,5-dihydro-5-oxofuran-2-acetate <=> 2-Oxo-2,3-dihydrofuran-5-acetate + CO2 (R03470, EC 4.1.1.44). Catalysed by 4-carboxymuconolactone decarboxylase: LPST_C2340, LPST_C2583.
2-Aminoethylphosphonate <=> Phosphonoacetaldehyde. 2-Aminoethylphosphonate + Pyruvate <=> Phosphonoacetaldehyde + L-Alanine (R04152, EC 2.6.1.37). Catalysed by 2-aminoethylphosphonate-pyruvate transaminase: phnW (LPST_C0541).
O-Phospho-L-serine <=> 3-Phosphonooxypyruvate. O-Phospho-L-serine + 2-Oxoglutarate <=> 3-Phosphonooxypyruvate + L-Glutamate (R04173, EC 2.6.1.52). Catalysed by phosphoserine aminotransferase: serC (LPST_C0166).
2,3,4,5-Tetrahydrodipicolinate <=> (2S,4S)-4-Hydroxy-2,3,4,5-tetrahydrodipicolinate. 2,3,4,5-Tetrahydrodipicolinate + NAD+ + H2O <=> (2S,4S)-4-Hydroxy-2,3,4,5-tetrahydrodipicolinate + NADH + H+ (R04198, EC 1.17.1.8). Catalysed by 4-hydroxy-tetrahydrodipicolinate reductase: dapB (LPST_C1504).
2,3,4,5-Tetrahydrodipicolinate <=> (2S,4S)-4-Hydroxy-2,3,4,5-tetrahydrodipicolinate. 2,3,4,5-Tetrahydrodipicolinate + NADP+ + H2O <=> (2S,4S)-4-Hydroxy-2,3,4,5-tetrahydrodipicolinate + NADPH + H+ (R04199, EC 1.17.1.8). Catalysed by 4-hydroxy-tetrahydrodipicolinate reductase: dapB.
N-Succinyl-LL-2,6-diaminoheptanedioate <=> N-Succinyl-2-L-amino-6-oxoheptanedioate. N-Succinyl-LL-2,6-diaminoheptanedioate + 2-Oxoglutarate <=> N-Succinyl-2-L-amino-6-oxoheptanedioate + L-Glutamate (R04475, EC 2.6.1.17). Catalysed by acetylornithine/N-succinyldiaminopimelate aminotransferase: argD (LPST_C0438).
Chloroacetic acid <=> Glycolate. Chloroacetic acid + H2O <=> Glycolate + Hydrochloric acid (R05287, EC 3.8.1.2). Catalysed by 2-haloacid dehalogenase: LPST_C2326.
trans-3-Chloro-2-propene-1-ol <=> trans-3-Chloroallyl aldehyde. trans-3-Chloro-2-propene-1-ol + NAD+ <=> trans-3-Chloroallyl aldehyde + NADH + H+ (R05233, EC 1.1.1.1). Catalysed by acetaldehyde dehydrogenase / alcohol dehydrogenase: acdH, adhE.
cis-3-Chloro-2-propene-1-ol <=> cis-3-Chloroallyl aldehyde. cis-3-Chloro-2-propene-1-ol + NAD+ <=> cis-3-Chloroallyl aldehyde + NADH + H+ (R05234, EC 1.1.1.1). Catalysed by acetaldehyde dehydrogenase / alcohol dehydrogenase: acdH, adhE.
1-Hydroxymethylnaphthalene <=> 1-Naphthaldehyde. 1-Hydroxymethylnaphthalene + NAD+ <=> 1-Naphthaldehyde + NADH + H+ (R06917, EC 1.1.1.1). Catalysed by acetaldehyde dehydrogenase / alcohol dehydrogenase: acdH, adhE.
(2-Naphthyl)methanol <=> 2-Naphthaldehyde. (2-Naphthyl)methanol + NAD+ <=> 2-Naphthaldehyde + NADH + H+ (R06927, EC 1.1.1.1). Catalysed by acetaldehyde dehydrogenase / alcohol dehydrogenase: acdH, adhE.
Gallate <=> 1,2,3-Trihydroxybenzene. Gallate <=> 1,2,3-Trihydroxybenzene + CO2 (R03247, EC 4.1.1.59). Catalysed by gallate decarboxylase subunit C: ubiD (LPST_C2425); gallate decarboxylase subunit B: vdcB; gallate decarboxylase subunit D: LPST_C0221.
scyllo-Inositol <=> 2,4,6/3,5-Pentahydroxycyclohexanone. scyllo-Inositol + NADP+ <=> 2,4,6/3,5-Pentahydroxycyclohexanone + NADPH + H+ (R09954, EC 1.1.1.-). Catalysed by scyllo-inositol 2-dehydrogenase (NADP+): LPST_C2143.

The pathway described above: Microbial metabolism in diverse environments - Lactiplantibacillus plantarum ST-III
KEGG pathway lps01120
Class: Pathway map

## Modules complete in this genome
Pentose phosphate pathway (Pentose phosphate cycle) (M00004)
Pentose phosphate pathway, oxidative phase, glucose-6P => ribulose-5P (M00006)
Pentose phosphate pathway, non-oxidative phase, fructose-6P => ribose-5P (M00007)
Phosphate acetyltransferase-acetate kinase pathway, acetyl-CoA => acetate (M00579)
